Pathway: Microbial metabolism in diverse environments - Salmo salar (Atlantic salmon) (part 1 of 2)
KEGG pathway sasa01120
Organism: Salmo salar (Atlantic salmon) (Eukaryotes > Animals > Fishes > other Teleostei)
Genes are placed on KEGG's reference pathway by orthology. The organism may not use every step.
Class: Pathway map

[Pentose phosphate pathway (Pentose phosphate cycle) (module M00004, complete in this genome)]
(1) beta-D-Glucose 6-phosphate <=> D-Glucono-1,5-lactone 6-phosphate. beta-D-Glucose 6-phosphate + NADP+ <=> D-Glucono-1,5-lactone 6-phosphate + NADPH + H+ (R02736, EC 1.1.1.363, 1.1.1.49). Catalysed by glucose-6-phosphate 1-dehydrogenase: g6pd (100196702), g6pd (106571947), 106572705. Alternatively: beta-D-Glucose 6-phosphate + NAD+ <=> D-Glucono-1,5-lactone 6-phosphate + NADH + H+ (R10907, EC 1.1.1.363). Catalysed by glucose-6-phosphate 1-dehydrogenase: g6pd, 106572705.
(2) D-Glucono-1,5-lactone 6-phosphate <=> 6-Phospho-D-gluconate. D-Glucono-1,5-lactone 6-phosphate + H2O <=> 6-Phospho-D-gluconate (R02035, EC 3.1.1.31). Catalysed by 6-phosphogluconolactonase: pgls (100286656).
(3) 6-Phospho-D-gluconate <=> D-Ribulose 5-phosphate. 6-Phospho-D-gluconate + NADP+ <=> D-Ribulose 5-phosphate + CO2 + NADPH + H+ (R01528, EC 1.1.1.44). Catalysed by 6-phosphogluconate dehydrogenase: pgd (100195559). Alternatively: 6-Phospho-D-gluconate + NAD+ <=> D-Ribulose 5-phosphate + CO2 + NADH + H+ (R10221, EC 1.1.1.343). Catalysed by 6-phosphogluconate dehydrogenase: pgd.
(4) D-Ribulose 5-phosphate <=> D-Xylulose 5-phosphate (R01529, EC 5.1.3.1). Catalysed by ribulose-phosphate 3-epimerase: rpe (100196883), 106582040.
(5) From the product of step 3: D-Ribulose 5-phosphate <=> D-Ribose 5-phosphate. D-Ribose 5-phosphate <=> D-Ribulose 5-phosphate (R01056, EC 5.3.1.6). Catalysed by ribose 5-phosphate isomerase A: 106595626, 106599499, 106600683, 106611309, rpia (106611449).
(6) D-Ribose 5-phosphate + D-Xylulose 5-phosphate <=> Sedoheptulose 7-phosphate + D-Glyceraldehyde 3-phosphate. Sedoheptulose 7-phosphate + D-Glyceraldehyde 3-phosphate <=> D-Ribose 5-phosphate + D-Xylulose 5-phosphate (R01641, EC 2.2.1.1). Catalysed by transketolase: tkt (100195505), 106565155, TKT (106566687), 106571977, 106572957, 106583364.
(7) Sedoheptulose 7-phosphate + D-Glyceraldehyde 3-phosphate <=> D-Erythrose 4-phosphate + D-Fructose 6-phosphate (R08575, EC 2.2.1.2). Catalysed by transaldolase: taldo (100286487), 106587651, 106587773.
(8) D-Erythrose 4-phosphate + D-Xylulose 5-phosphate <=> D-Fructose 6-phosphate + D-Glyceraldehyde 3-phosphate. D-Fructose 6-phosphate + D-Glyceraldehyde 3-phosphate <=> D-Erythrose 4-phosphate + D-Xylulose 5-phosphate (R01067, EC 2.2.1.1). Catalysed by transketolase: tkt, 106565155, TKT, 106571977, 106572957, 106583364.
(9) D-Fructose 6-phosphate <=> alpha-D-Glucose 6-phosphate. alpha-D-Glucose 6-phosphate <=> D-Fructose 6-phosphate (R13199, EC 5.3.1.9). Catalysed by glucose-6-phosphate isomerase: gpia (100196524), 106562377, 106587569.
(10) alpha-D-Glucose 6-phosphate <=> beta-D-Glucose 6-phosphate (R02739, EC 5.3.1.9). Catalysed by glucose-6-phosphate isomerase: gpia, 106562377, 106587569.

[Reductive pentose phosphate cycle (Calvin cycle) (module M00165, partly present)]
(1) CO2 + D-Ribulose 1,5-bisphosphate <=> 3-Phospho-D-glycerate. Reaction R00024. No gene is listed for this step.
(2) 3-Phospho-D-glycerate <=> 3-Phospho-D-glyceroyl phosphate. ATP + 3-Phospho-D-glycerate <=> ADP + 3-Phospho-D-glyceroyl phosphate (R01512, EC 2.7.2.3). Catalysed by phosphoglycerate kinase: pgk (100194765), PGK (106568020).
(3) 3-Phospho-D-glyceroyl phosphate <=> D-Glyceraldehyde 3-phosphate. D-Glyceraldehyde 3-phosphate + Orthophosphate + NAD+ <=> 3-Phospho-D-glyceroyl phosphate + NADH + H+ (R01061, EC 1.2.1.12). Catalysed by glyceraldehyde 3-phosphate dehydrogenase (phosphorylating): gapdh (100136417), G3P (106569991), 106570164, 106575942, G3P (106588431), 106588432, 106600163.
(4) D-Glyceraldehyde 3-phosphate <=> Glycerone phosphate (R01015, EC 5.3.1.1). Catalysed by triosephosphate isomerase (TIM): tpi1b (100194617), tpi1a (106569985), TPIS (106583351).
(5) D-Glyceraldehyde 3-phosphate + Glycerone phosphate <=> D-Fructose 1,6-bisphosphate. D-Fructose 1,6-bisphosphate <=> Glycerone phosphate + D-Glyceraldehyde 3-phosphate (R01068, EC 4.1.2.13). Catalysed by fructose-bisphosphate aldolase, class I: aldob (100136522), aldA (100194623), 100194624, alf1 (100196338), aldoc (100196688), aldoaa (100380798), aldocb (106563945), 106583908, 106604855, 106612788.
(6) D-Fructose 1,6-bisphosphate <=> D-Fructose 6-phosphate. D-Fructose 1,6-bisphosphate + H2O <=> D-Fructose 6-phosphate + Orthophosphate (R00762, EC 3.1.3.11). Catalysed by fructose-1,6-bisphosphatase I: fbp2 (100194619), f16p1 (100380728), 106561989, 106568356, 106593443.
(7) D-Fructose 6-phosphate + D-Glyceraldehyde 3-phosphate <=> D-Erythrose 4-phosphate + D-Xylulose 5-phosphate. Reaction R01067 (tkt, 106565155, TKT, 106571977, 106572957, 106583364), as in step 8 of module M00004.
(8) D-Erythrose 4-phosphate + Glycerone phosphate <=> Sedoheptulose 1,7-bisphosphate. Sedoheptulose 1,7-bisphosphate <=> Glycerone phosphate + D-Erythrose 4-phosphate (R01829, EC 4.1.2.13). Catalysed by fructose-bisphosphate aldolase, class I: aldob, aldA, 100194624, alf1, aldoc, aldoaa, aldocb, 106583908, 106604855, 106612788.
(9) From the product of step 7: D-Erythrose 4-phosphate + D-Fructose 6-phosphate <=> Sedoheptulose 7-phosphate + D-Glyceraldehyde 3-phosphate. Reaction R08575 (taldo, 106587651, 106587773), as in step 7 of module M00004.
(10) From the product of step 8: Sedoheptulose 1,7-bisphosphate <=> Sedoheptulose 7-phosphate. Reaction R01845. No gene is listed for this step.
(11) Sedoheptulose 7-phosphate + D-Glyceraldehyde 3-phosphate <=> D-Ribose 5-phosphate + D-Xylulose 5-phosphate. Reaction R01641 (tkt, 106565155, TKT, 106571977, 106572957, 106583364), as in step 6 of module M00004.
(12) D-Ribose 5-phosphate <=> D-Ribulose 5-phosphate. Reaction R01056 (106595626, 106599499, 106600683, 106611309, rpia), as in step 5 of module M00004.
(13) From the product of step 11: D-Xylulose 5-phosphate <=> D-Ribulose 5-phosphate. Reaction R01529 (rpe, 106582040), as in step 4 of module M00004.
(14) D-Ribulose 5-phosphate <=> D-Ribulose 1,5-bisphosphate. Reaction R01523. No gene is listed for this step.

[Further reactions]
Acetyl-CoA <=> Malonyl-CoA. ATP + Acetyl-CoA + HCO3- <=> ADP + Orthophosphate + Malonyl-CoA (R00742, EC 6.4.1.2). Catalysed by acetyl-CoA carboxylase / biotin carboxylase 2: acacb (106580110), 106585658; acetyl-CoA carboxylase / biotin carboxylase 1: acaca (106568086), 106603271.
3-Hydroxypropionyl-CoA <=> Propenoyl-CoA. 3-Hydroxypropionyl-CoA <=> Propenoyl-CoA + H2O (R03045, EC 4.2.1.17). Catalysed by enoyl-CoA hydratase: echs1 (100194570); enoyl-CoA hydratase / 3-hydroxyacyl-CoA dehydrogenase / 3,2-trans-enoyl-CoA isomerase: ehhadh (100195275); enoyl-CoA hydratase / long-chain 3-hydroxyacyl-CoA dehydrogenase: 106603767, ECHA (106611334).
Propanoyl-CoA <=> (S)-Methylmalonyl-CoA. ATP + Propanoyl-CoA + HCO3- <=> ADP + Orthophosphate + (S)-Methylmalonyl-CoA (R01859, EC 6.4.1.3). Catalysed by propionyl-CoA carboxylase alpha subunit: 106575684, 106593318, 106594657; propionyl-CoA carboxylase beta subunit: 106574468, 106575421.
(S)-Methylmalonyl-CoA <=> (R)-Methylmalonyl-CoA. (R)-Methylmalonyl-CoA <=> (S)-Methylmalonyl-CoA (R02765, EC 5.1.99.1). Catalysed by methylmalonyl-CoA/ethylmalonyl-CoA epimerase: mcee (106562156), mcee (106587249).
(R)-Methylmalonyl-CoA <=> Succinyl-CoA (R00833, EC 5.4.99.2). Catalysed by methylmalonyl-CoA mutase: mmut (106571767).
Succinate <=> Fumarate. Quinone + Succinate <=> Hydroquinone + Fumarate (R02164, EC 1.3.5.1). Catalysed by succinate dehydrogenase (ubiquinone) flavoprotein subunit: sdha (100194530), 106570380, DHSA (106573122); succinate dehydrogenase (ubiquinone) iron-sulfur subunit: sdhb (100196665), 106566856, 106583101; succinate dehydrogenase (ubiquinone) cytochrome b560 subunit: sdhc (106569582), C560 (106600492); succinate dehydrogenase (ubiquinone) membrane anchor subunit: 106580927, 106612556.
Fumarate <=> (S)-Malate. (S)-Malate <=> Fumarate + H2O (R01082, EC 4.2.1.2). Catalysed by fumarate hydratase, class II: 106577413, fh (106611092).
Crotonoyl-CoA <=> (S)-3-Hydroxybutanoyl-CoA. (S)-3-Hydroxybutanoyl-CoA <=> Crotonoyl-CoA + H2O (R03026, EC 4.2.1.17). Catalysed by enoyl-CoA hydratase: echs1; enoyl-CoA hydratase / 3-hydroxyacyl-CoA dehydrogenase / 3,2-trans-enoyl-CoA isomerase: ehhadh; enoyl-CoA hydratase / long-chain 3-hydroxyacyl-CoA dehydrogenase: 106603767, ECHA.
(S)-3-Hydroxybutanoyl-CoA <=> Acetoacetyl-CoA. (S)-3-Hydroxybutanoyl-CoA + NAD+ <=> Acetoacetyl-CoA + NADH + H+ (R01975, EC 1.1.1.35). Catalysed by 3-hydroxyacyl-CoA dehydrogenase: hadh (106610339); enoyl-CoA hydratase / 3-hydroxyacyl-CoA dehydrogenase / 3,2-trans-enoyl-CoA isomerase: ehhadh.
Acetoacetyl-CoA <=> Acetyl-CoA. 2 Acetyl-CoA <=> CoA + Acetoacetyl-CoA (R00238, EC 2.3.1.9). Catalysed by acetyl-CoA C-acetyltransferase: acat2 (100194920), acat1 (106603558).
Pyruvate <=> Oxaloacetate. ATP + Pyruvate + HCO3- <=> ADP + Orthophosphate + Oxaloacetate (R00344, EC 6.4.1.1). Catalysed by pyruvate carboxylase: 106563498, 106603157.
Oxaloacetate <=> (S)-Malate. (S)-Malate + NAD+ <=> Oxaloacetate + NADH + H+ (R00342, EC 1.1.1.37). Catalysed by malate dehydrogenase: MDHC (106564857), 106577387, mdh1b (106577388), MDHC (106585868), MDHC (106593044), 106596468; malate dehydrogenase: MDHM (100194641), MDHM (100196673).
2-Oxoglutarate <=> Isocitrate. Isocitrate + NADP+ <=> 2-Oxoglutarate + CO2 + NADPH + H+ (R00267, EC 1.1.1.42). Catalysed by isocitrate dehydrogenase: idh2 (100194639), 100194640, 106582376, 106586335, 106591218.
Isocitrate <=> cis-Aconitate. Isocitrate <=> cis-Aconitate + H2O (R01900, EC 4.2.1.3). Catalysed by aconitate hydratase: aco1 (100195201), 106589533, 106601239, 106607160, 106609344.
cis-Aconitate <=> Citrate. Citrate <=> cis-Aconitate + H2O (R01325, EC 4.2.1.3). Catalysed by aconitate hydratase: aco1, 106589533, 106601239, 106607160, 106609344.
Citrate <=> Acetyl-CoA. ATP + Citrate + CoA <=> ADP + Orthophosphate + Acetyl-CoA + Oxaloacetate (R00352, EC 2.3.3.8). Catalysed by ATP citrate (pro-S)-lyase: 106589258, 106601015, 106607281.
(2S)-Ethylmalonyl-CoA <=> (2R)-Ethylmalonyl-CoA (R09979, EC 5.1.99.1). Catalysed by methylmalonyl-CoA/ethylmalonyl-CoA epimerase: mcee.
Oxaloacetate + Acetyl-CoA <=> Citrate. Citrate + CoA <=> Acetyl-CoA + H2O + Oxaloacetate (R00351, EC 2.3.3.1). Catalysed by citrate synthase: 106567176, cs (106572524), 106583348.
Isocitrate <=> Oxalosuccinate. Isocitrate + NADP+ <=> Oxalosuccinate + NADPH + H+ (R01899, EC 1.1.1.42). Catalysed by isocitrate dehydrogenase: idh2, 100194640, 106582376, 106586335, 106591218.
Oxalosuccinate <=> 2-Oxoglutarate. Oxalosuccinate <=> 2-Oxoglutarate + CO2 (R00268, EC 1.1.1.42). Catalysed by isocitrate dehydrogenase: idh2, 100194640, 106582376, 106586335, 106591218.
2-Oxoglutarate <=> L-Glutamate. L-Glutamate + NADP+ + H2O <=> 2-Oxoglutarate + Ammonia + NADPH + H+ (R00248, EC 1.4.1.3). Catalysed by glutamate dehydrogenase (NAD(P)+): glud1 (100136402), gdh1 (100136404), gdh2 (100136533), DHE3 (106599099), 106606089.
Glutaryl-CoA <=> Crotonoyl-CoA. Glutaryl-CoA + Electron-transferring flavoprotein <=> Crotonoyl-CoA + Reduced electron-transferring flavoprotein + CO2 (R02488, EC 1.3.8.6). Catalysed by glutaryl-CoA dehydrogenase: 106564571, 106589338, GCDH (106601351), 106607075.
L-2-Aminoadipate <=> 2-Oxoadipate. L-2-Aminoadipate + 2-Oxoglutarate <=> 2-Oxoadipate + L-Glutamate (R01939, EC 2.6.1.39). Catalysed by kynurenine/2-aminoadipate aminotransferase: aadat (106608880).
Glycine <=> L-Serine. 5,10-Methylenetetrahydrofolate + Glycine + H2O <=> Tetrahydrofolate + L-Serine (R00945, EC 2.1.2.1). Catalysed by glycine hydroxymethyltransferase: shmt2 (106566120), 106591425.
L-Serine <=> Hydroxypyruvate. L-Serine + Glyoxylate <=> Hydroxypyruvate + Glycine (R00588, EC 2.6.1.45). Catalysed by alanine-glyoxylate transaminase / serine-glyoxylate transaminase / serine-pyruvate transaminase: agxtb (106568771), 106574201.
Hydroxypyruvate <=> D-Glycerate. D-Glycerate + NAD+ <=> Hydroxypyruvate + NADH + H+ (R01388, EC 1.1.1.81). Catalysed by glyoxylate/hydroxypyruvate reductase: grhpr (100196601), 106592840, 106611699.
D-Glycerate <=> 2-Phospho-D-glycerate. D-Glycerate + ATP <=> 2-Phospho-D-glycerate + ADP (R08572, EC 2.7.1.165). Catalysed by glycerate 2-kinase: glyctk (106565974).
2-Phospho-D-glycerate <=> Phosphoenolpyruvate. 2-Phospho-D-glycerate <=> Phosphoenolpyruvate + H2O (R00658, EC 4.2.1.11). Catalysed by enolase 1/2/3: eno3 (100194636), eno1a (100194865), enog (100195261), eno3 (100196671), eno1b (106565361), 106566383, 106576545, 106588424, 106595066.
5-Carboxy-2-pentenoyl-CoA <=> (3S)-3-Hydroxyadipyl-CoA. 5-Carboxy-2-pentenoyl-CoA + H2O <=> (3S)-3-Hydroxyadipyl-CoA (R06942, EC 4.2.1.17). Catalysed by enoyl-CoA hydratase: echs1; enoyl-CoA hydratase / 3-hydroxyacyl-CoA dehydrogenase / 3,2-trans-enoyl-CoA isomerase: ehhadh; enoyl-CoA hydratase / long-chain 3-hydroxyacyl-CoA dehydrogenase: 106603767, ECHA.
(3S)-3-Hydroxyadipyl-CoA <=> 3-Oxoadipyl-CoA. (3S)-3-Hydroxyadipyl-CoA + NAD+ <=> 3-Oxoadipyl-CoA + NADH + H+ (R06941, EC 1.1.1.35). Catalysed by 3-hydroxyacyl-CoA dehydrogenase: hadh; enoyl-CoA hydratase / 3-hydroxyacyl-CoA dehydrogenase / 3,2-trans-enoyl-CoA isomerase: ehhadh.
Oxaloacetate <=> L-Aspartate. L-Aspartate + 2-Oxoglutarate <=> Oxaloacetate + L-Glutamate (R00355, EC 2.6.1.1). Catalysed by aspartate aminotransferase, cytoplasmic: got1 (100196717), 106564367, got1l1 (106579841), 106589763, 106591329; aspartate aminotransferase, mitochondrial: AATM (106560816), AATM (106562243), AATM (106573756), AATM (106587404).
Pyruvate <=> L-Alanine. L-Alanine + 2-Oxoglutarate <=> Pyruvate + L-Glutamate (R00258, EC 2.6.1.2). Catalysed by alanine transaminase: alat2 (100194869), 106560421, gpt2 (106561999), 106579549, 106587295, 106590406, 106600424.
Acetate <=> Acetyl-CoA. ATP + Acetate + CoA <=> AMP + Diphosphate + Acetyl-CoA (R00235, EC 6.2.1.1). Catalysed by acetyl-CoA synthetase: 106566799, 106569828, 106572255, acss1 (106576722), 106591823, 106596660, 106608304.
Formate + Tetrahydrofolate <=> 10-Formyltetrahydrofolate. Tetrahydrofolate + Formate + ATP <=> ADP + Orthophosphate + 10-Formyltetrahydrofolate (R00943, EC 6.3.4.3). Catalysed by methylenetetrahydrofolate dehydrogenase (NADP+) / methenyltetrahydrofolate cyclohydrolase / formyltetrahydrofolate synthetase: mthfd1b (106581504), 106607641.
10-Formyltetrahydrofolate <=> 5,10-Methenyltetrahydrofolate. 5,10-Methenyltetrahydrofolate + H2O <=> 10-Formyltetrahydrofolate + H+ (R01655, EC 3.5.4.9). Catalysed by methylenetetrahydrofolate dehydrogenase (NADP+) / methenyltetrahydrofolate cyclohydrolase / formyltetrahydrofolate synthetase: mthfd1b, 106607641.
5,10-Methenyltetrahydrofolate <=> 5,10-Methylenetetrahydrofolate. 5,10-Methylenetetrahydrofolate + NADP+ <=> 5,10-Methenyltetrahydrofolate + NADPH (R01220, EC 1.5.1.5). Catalysed by methylenetetrahydrofolate dehydrogenase (NADP+) / methenyltetrahydrofolate cyclohydrolase / formyltetrahydrofolate synthetase: mthfd1b, 106607641.
(2R)-3-Sulfolactate <=> 3-Sulfopyruvate. (2R)-3-Sulfolactate + NAD+ <=> 3-Sulfopyruvate + NADH + H+ (R07136, EC 1.1.1.37). Catalysed by malate dehydrogenase: MDHC, 106577387, mdh1b, 106596468; malate dehydrogenase: MDHM.
3-Oxopropanoate <=> Acetyl-CoA. 3-Oxopropanoate + CoA + NAD+ <=> Acetyl-CoA + CO2 + NADH + H+ (R00705, EC 1.2.1.18, 1.2.1.27). Catalysed by malonate-semialdehyde dehydrogenase (acetylating) / methylmalonate-semialdehyde dehydrogenase: mmsa (100217349), 106571571, aldh6a1 (106592678).
3-Oxopropanoate <=> Acetyl-CoA. 3-Oxopropanoate + CoA + NADP+ <=> Acetyl-CoA + CO2 + NADPH + H+ (R00706, EC 1.2.1.18). Catalysed by malonate-semialdehyde dehydrogenase (acetylating) / methylmalonate-semialdehyde dehydrogenase: mmsa, 106571571, aldh6a1.
Glycerone <=> Glycerone phosphate. ATP + Glycerone <=> ADP + Glycerone phosphate (R01011, EC 2.7.1.29). Catalysed by triose/dihydroxyacetone kinase / FAD-AMP lyase (cyclizing): tkfc (106608461).
D-Fructose 6-phosphate <=> D-Fructose 1,6-bisphosphate. ATP + D-Fructose 6-phosphate <=> ADP + D-Fructose 1,6-bisphosphate (R00756, EC 2.7.1.11). Catalysed by 6-phosphofructokinase 1: k6pp (100380410), pfkmb (106565515), pfkma (106566997), 106568830, 106572792, pfkpa (106578535), 106582566, 106583067, 106593347.
(S)-Malate <=> Pyruvate + CO2. (S)-Malate + NADP+ <=> Pyruvate + CO2 + NADPH + H+ (R00216, EC 1.1.1.40). Catalysed by malate dehydrogenase (oxaloacetate-decarboxylating)(NADP+): me3 (106581960), me1 (106583951), 106586750, 106605032.
Sulfate <=> Adenylyl sulfate. ATP + Sulfate <=> Diphosphate + Adenylyl sulfate (R00529, EC 2.7.7.4). Catalysed by 3'-phosphoadenosine 5'-phosphosulfate synthase: papss2b (100195300), 106577008, 106602291, papss1 (106610336).
Adenylyl sulfate <=> 3'-Phosphoadenylyl sulfate. ATP + Adenylyl sulfate <=> ADP + 3'-Phosphoadenylyl sulfate (R00509, EC 2.7.1.25). Catalysed by 3'-phosphoadenosine 5'-phosphosulfate synthase: papss2b, 106577008, 106602291, papss1.
Acetaldehyde <=> Acetate. Acetaldehyde + NAD+ + H2O <=> Acetate + NADH + H+ (R00710, EC 1.2.1.3). Catalysed by aldehyde dehydrogenase (NAD+): al3a2 (100195398), aldh3a2 (100286782), ALDH2 (106578507), 106581512, aldh16a1 (106600758), aldh3a2b (106602847), 106605645, 106613311; aldehyde dehydrogenase family 9 member A1: aldh9a1a.1 (100195073); aldehyde dehydrogenase family 7 member A1: aldh7a1 (100194754).
Acetaldehyde <=> Acetate. Acetaldehyde + NADP+ + H2O <=> Acetate + NADPH + H+ (R00711, EC 1.2.1.5). Catalysed by aldehyde dehydrogenase (NAD(P)+): aldh3b4 (106585664), 106593955, 106596374, 106596420, 106601716, 106606760, 106606778.
Ethylene oxide <=> Ethylene glycol. Ethylene oxide + H2O <=> Ethylene glycol (R05842, EC 3.3.2.10). Catalysed by soluble epoxide hydrolase / lipid-phosphate phosphatase: ephx2 (106604359), HYES (106611412).
Glycolate <=> Glyoxylate. Glycolate + NADP+ <=> Glyoxylate + NADPH + H+ (R00465, EC 1.1.1.79). Catalysed by glyoxylate/hydroxypyruvate reductase: grhpr, 106592840, 106611699.
Glycolate <=> Glyoxylate. Glycolate + Oxygen <=> Glyoxylate + Hydrogen peroxide (R00475, EC 1.1.3.15). Catalysed by (S)-2-hydroxy-acid oxidase: haox2 (100196048), hao1 (100196746), hao2 (106586602).
Succinate <=> Succinyl-CoA. ITP + Succinate + CoA <=> IDP + Orthophosphate + Succinyl-CoA (R00727, EC 6.2.1.4). Catalysed by succinyl-CoA synthetase alpha subunit: suclg1 (106602756), 106610028; succinyl-CoA synthetase beta subunit: suclg2 (106565836), 106582245, 106583035, sucla2 (106586493).
Fumarate + Acetoacetate <=> 4-Fumarylacetoacetate. Acetoacetate + Fumarate <=> 4-Fumarylacetoacetate + H2O (R01364, EC 3.7.1.2). Catalysed by fumarylacetoacetase: fah (106562651), fah (106587846).
Pyruvate <=> Phosphoenolpyruvate. ATP + Pyruvate <=> ADP + Phosphoenolpyruvate (R00200, EC 2.7.1.40). Catalysed by pyruvate kinase: kpyk (100195460), pk (100196674), KPYK (106573729), KPYK (106587214), 106594812.
Pyruvate <=> Acetyl-CoA. Pyruvate + CoA + NAD+ <=> Acetyl-CoA + CO2 + NADH + H+ (R00209, EC 1.2.1.104). Catalysed by pyruvate dehydrogenase E1 component subunit alpha: pdha1a (106563586), 106579465, 106590467, ODPA (106603064); pyruvate dehydrogenase E1 component subunit beta: ODPB (106566255), pdhb (106583814), 106593429; dihydrolipoyl dehydrogenase: DLDH (106561021), DLDH (106584548); pyruvate dehydrogenase E2 component (dihydrolipoyllysine-residue acetyltransferase): 106563967, dlat (106604067).
Succinate semialdehyde <=> Succinate. Succinate semialdehyde + NAD+ + H2O <=> Succinate + NADH + H+ (R00713, EC 1.2.1.24). Catalysed by succinate-semialdehyde dehydrogenase: aldh5a1 (106605473).
Oxaloacetate <=> Phosphoenolpyruvate. GTP + Oxaloacetate <=> GDP + Phosphoenolpyruvate + CO2 (R00431, EC 4.1.1.32). Catalysed by phosphoenolpyruvate carboxykinase (GTP): pck2 (100136543), pck1 (100195420), pck2 (106590260).
Oxaloacetate <=> Phosphoenolpyruvate. ITP + Oxaloacetate <=> IDP + Phosphoenolpyruvate + CO2 (R00726, EC 4.1.1.32). Catalysed by phosphoenolpyruvate carboxykinase (GTP): pck2, pck1.
